A KEGG organism pathway
Organism: Alteromonas macleodii Black Sea 11 (Prokaryotes > Bacteria > other Gammaproteobacteria > Alteromonas)
Derived from the reference map by orthology, which does not show that the pathway is active here.

Reaction sequence 1:
1) Palmitoyl-CoA => trans-Hexadec-2-enoyl-CoA. Palmitoyl-CoA + FAD <=> trans-Hexadec-2-enoyl-CoA + FADH2 (R01279, EC 1.3.8.7, 1.3.99.-). Catalysed by acyl-CoA dehydrogenase: AMBLS11_00440, AMBLS11_10615; acyl-CoA dehydrogenase: fadE (AMBLS11_10030), AMBLS11_13265.
2) trans-Hexadec-2-enoyl-CoA <=> (S)-3-Hydroxyhexadecanoyl-CoA. (S)-3-Hydroxyhexadecanoyl-CoA <=> trans-Hexadec-2-enoyl-CoA + H2O (R04738, EC 4.2.1.17). Catalysed by 3-hydroxyacyl-CoA dehydrogenase / enoyl-CoA hydratase / 3-hydroxybutyryl-CoA epimerase: fadJ (AMBLS11_05865); 3-hydroxyacyl-CoA dehydrogenase / enoyl-CoA hydratase / 3-hydroxybutyryl-CoA epimerase / enoyl-CoA isomerase: fadB (AMBLS11_02585).
3) (S)-3-Hydroxyhexadecanoyl-CoA <=> 3-Oxopalmitoyl-CoA. (S)-3-Hydroxyhexadecanoyl-CoA + NAD+ <=> 3-Oxopalmitoyl-CoA + NADH + H+ (R04737, EC 1.1.1.35). Catalysed by 3-hydroxyacyl-CoA dehydrogenase / enoyl-CoA hydratase / 3-hydroxybutyryl-CoA epimerase: fadJ; 3-hydroxyacyl-CoA dehydrogenase / enoyl-CoA hydratase / 3-hydroxybutyryl-CoA epimerase / enoyl-CoA isomerase: fadB; 3-hydroxyacyl-CoA dehydrogenase: AMBLS11_07980.
4) 3-Oxopalmitoyl-CoA <=> Tetradecanoyl-CoA + Acetyl-CoA. Tetradecanoyl-CoA + Acetyl-CoA <=> CoA + 3-Oxopalmitoyl-CoA (R03991, EC 2.3.1.16). Catalysed by acetyl-CoA acyltransferase: fadA (AMBLS11_02580), fadI (AMBLS11_05860), AMBLS11_07985.
5) Tetradecanoyl-CoA => trans-Tetradec-2-enoyl-CoA. Tetradecanoyl-CoA + FAD <=> trans-Tetradec-2-enoyl-CoA + FADH2 (R03990, EC 1.3.8.7, 1.3.99.-). Catalysed by acyl-CoA dehydrogenase: AMBLS11_00440, AMBLS11_10615; acyl-CoA dehydrogenase: fadE, AMBLS11_13265.
6) trans-Tetradec-2-enoyl-CoA <=> (S)-3-Hydroxytetradecanoyl-CoA. (S)-3-Hydroxytetradecanoyl-CoA <=> trans-Tetradec-2-enoyl-CoA + H2O (R04740, EC 4.2.1.17). Catalysed by 3-hydroxyacyl-CoA dehydrogenase / enoyl-CoA hydratase / 3-hydroxybutyryl-CoA epimerase: fadJ; 3-hydroxyacyl-CoA dehydrogenase / enoyl-CoA hydratase / 3-hydroxybutyryl-CoA epimerase / enoyl-CoA isomerase: fadB.
7) (S)-3-Hydroxytetradecanoyl-CoA <=> 3-Oxotetradecanoyl-CoA. (S)-3-Hydroxytetradecanoyl-CoA + NAD+ <=> 3-Oxotetradecanoyl-CoA + NADH (R04739, EC 1.1.1.35). Catalysed by 3-hydroxyacyl-CoA dehydrogenase / enoyl-CoA hydratase / 3-hydroxybutyryl-CoA epimerase: fadJ; 3-hydroxyacyl-CoA dehydrogenase / enoyl-CoA hydratase / 3-hydroxybutyryl-CoA epimerase / enoyl-CoA isomerase: fadB; 3-hydroxyacyl-CoA dehydrogenase: AMBLS11_07980.
8) 3-Oxotetradecanoyl-CoA <=> Lauroyl-CoA + Acetyl-CoA. Lauroyl-CoA + Acetyl-CoA <=> CoA + 3-Oxotetradecanoyl-CoA (R03858, EC 2.3.1.16). Catalysed by acetyl-CoA acyltransferase: fadA, fadI, AMBLS11_07985.
9) Lauroyl-CoA => 2-trans-Dodecenoyl-CoA. Lauroyl-CoA + FAD <=> 2-trans-Dodecenoyl-CoA + FADH2 (R03857, EC 1.3.8.7, 1.3.99.-). Catalysed by acyl-CoA dehydrogenase: AMBLS11_00440, AMBLS11_10615; acyl-CoA dehydrogenase: fadE, AMBLS11_13265.
10) 2-trans-Dodecenoyl-CoA <=> (S)-3-Hydroxydodecanoyl-CoA. (S)-3-Hydroxydodecanoyl-CoA <=> 2-trans-Dodecenoyl-CoA + H2O (R04170, EC 4.2.1.17). Catalysed by 3-hydroxyacyl-CoA dehydrogenase / enoyl-CoA hydratase / 3-hydroxybutyryl-CoA epimerase: fadJ; 3-hydroxyacyl-CoA dehydrogenase / enoyl-CoA hydratase / 3-hydroxybutyryl-CoA epimerase / enoyl-CoA isomerase: fadB.
11) (S)-3-Hydroxydodecanoyl-CoA <=> 3-Oxododecanoyl-CoA. (S)-3-Hydroxydodecanoyl-CoA + NAD+ <=> 3-Oxododecanoyl-CoA + NADH + H+ (R04741, EC 1.1.1.35). Catalysed by 3-hydroxyacyl-CoA dehydrogenase / enoyl-CoA hydratase / 3-hydroxybutyryl-CoA epimerase: fadJ; 3-hydroxyacyl-CoA dehydrogenase / enoyl-CoA hydratase / 3-hydroxybutyryl-CoA epimerase / enoyl-CoA isomerase: fadB; 3-hydroxyacyl-CoA dehydrogenase: AMBLS11_07980.
12) 3-Oxododecanoyl-CoA <=> Decanoyl-CoA + Acetyl-CoA. Decanoyl-CoA + Acetyl-CoA <=> CoA + 3-Oxododecanoyl-CoA (R04742, EC 2.3.1.16). Catalysed by acetyl-CoA acyltransferase: fadA, fadI, AMBLS11_07985.
13) Decanoyl-CoA => trans-Dec-2-enoyl-CoA. Decanoyl-CoA + FAD <=> trans-Dec-2-enoyl-CoA + FADH2 (R04754, EC 1.3.8.7, 1.3.99.-). Catalysed by acyl-CoA dehydrogenase: AMBLS11_00440, AMBLS11_10615; acyl-CoA dehydrogenase: fadE, AMBLS11_13265.
14) trans-Dec-2-enoyl-CoA <=> (S)-Hydroxydecanoyl-CoA. (S)-Hydroxydecanoyl-CoA <=> trans-Dec-2-enoyl-CoA + H2O (R04744, EC 4.2.1.17). Catalysed by 3-hydroxyacyl-CoA dehydrogenase / enoyl-CoA hydratase / 3-hydroxybutyryl-CoA epimerase: fadJ; 3-hydroxyacyl-CoA dehydrogenase / enoyl-CoA hydratase / 3-hydroxybutyryl-CoA epimerase / enoyl-CoA isomerase: fadB.
15) (S)-Hydroxydecanoyl-CoA <=> 3-Oxodecanoyl-CoA. (S)-Hydroxydecanoyl-CoA + NAD+ <=> 3-Oxodecanoyl-CoA + NADH + H+ (R04743, EC 1.1.1.35). Catalysed by 3-hydroxyacyl-CoA dehydrogenase: AMBLS11_07980.
16) 3-Oxodecanoyl-CoA <=> Octanoyl-CoA + Acetyl-CoA. Octanoyl-CoA + Acetyl-CoA <=> CoA + 3-Oxodecanoyl-CoA (R03778, EC 2.3.1.16). Catalysed by acetyl-CoA acyltransferase: fadA, fadI, AMBLS11_07985.
17) Octanoyl-CoA => trans-Oct-2-enoyl-CoA. Octanoyl-CoA + FAD <=> trans-Oct-2-enoyl-CoA + FADH2 (R03777, EC 1.3.8.7, 1.3.99.-). Catalysed by acyl-CoA dehydrogenase: AMBLS11_00440, AMBLS11_10615; acyl-CoA dehydrogenase: fadE, AMBLS11_13265.
18) trans-Oct-2-enoyl-CoA <=> (S)-3-Hydroxyoctanoyl-CoA. (S)-3-Hydroxyoctanoyl-CoA <=> trans-Oct-2-enoyl-CoA + H2O (R04746, EC 4.2.1.17). Catalysed by 3-hydroxyacyl-CoA dehydrogenase / enoyl-CoA hydratase / 3-hydroxybutyryl-CoA epimerase: fadJ; 3-hydroxyacyl-CoA dehydrogenase / enoyl-CoA hydratase / 3-hydroxybutyryl-CoA epimerase / enoyl-CoA isomerase: fadB.
19) (S)-3-Hydroxyoctanoyl-CoA <=> 3-Oxooctanoyl-CoA. (S)-3-Hydroxyoctanoyl-CoA + NAD+ <=> 3-Oxooctanoyl-CoA + NADH + H+ (R04745, EC 1.1.1.35). Catalysed by 3-hydroxyacyl-CoA dehydrogenase / enoyl-CoA hydratase / 3-hydroxybutyryl-CoA epimerase: fadJ; 3-hydroxyacyl-CoA dehydrogenase / enoyl-CoA hydratase / 3-hydroxybutyryl-CoA epimerase / enoyl-CoA isomerase: fadB; 3-hydroxyacyl-CoA dehydrogenase: AMBLS11_07980.
20) 3-Oxooctanoyl-CoA <=> Hexanoyl-CoA + Acetyl-CoA. Hexanoyl-CoA + Acetyl-CoA <=> CoA + 3-Oxooctanoyl-CoA (R04747, EC 2.3.1.16). Catalysed by acetyl-CoA acyltransferase: fadA, fadI, AMBLS11_07985.
21) Hexanoyl-CoA => trans-Hex-2-enoyl-CoA. Hexanoyl-CoA + FAD <=> trans-Hex-2-enoyl-CoA + FADH2 (R04751, EC 1.3.8.7, 1.3.99.-). Catalysed by acyl-CoA dehydrogenase: AMBLS11_00440, AMBLS11_10615; acyl-CoA dehydrogenase: fadE, AMBLS11_13265.
22) trans-Hex-2-enoyl-CoA <=> (S)-Hydroxyhexanoyl-CoA. (S)-Hydroxyhexanoyl-CoA <=> trans-Hex-2-enoyl-CoA + H2O (R04749, EC 4.2.1.17). Catalysed by 3-hydroxyacyl-CoA dehydrogenase / enoyl-CoA hydratase / 3-hydroxybutyryl-CoA epimerase: fadJ; 3-hydroxyacyl-CoA dehydrogenase / enoyl-CoA hydratase / 3-hydroxybutyryl-CoA epimerase / enoyl-CoA isomerase: fadB.
23) (S)-Hydroxyhexanoyl-CoA <=> 3-Oxohexanoyl-CoA. (S)-Hydroxyhexanoyl-CoA + NAD+ <=> 3-Oxohexanoyl-CoA + NADH + H+ (R04748, EC 1.1.1.35). Catalysed by 3-hydroxyacyl-CoA dehydrogenase / enoyl-CoA hydratase / 3-hydroxybutyryl-CoA epimerase: fadJ; 3-hydroxyacyl-CoA dehydrogenase / enoyl-CoA hydratase / 3-hydroxybutyryl-CoA epimerase / enoyl-CoA isomerase: fadB; 3-hydroxyacyl-CoA dehydrogenase: AMBLS11_07980.
24) 3-Oxohexanoyl-CoA <=> Butanoyl-CoA + Acetyl-CoA. Acetyl-CoA + Butanoyl-CoA <=> CoA + 3-Oxohexanoyl-CoA (R01177, EC 2.3.1.16, 2.3.1.9). Catalysed by acetyl-CoA C-acetyltransferase: AMBLS11_07660, AMBLS11_07985; acetyl-CoA acyltransferase: fadA, fadI, AMBLS11_07985.
25) Butanoyl-CoA => Crotonoyl-CoA. Butanoyl-CoA + FAD <=> FADH2 + Crotonoyl-CoA (R01175, EC 1.3.8.7, 1.3.99.-). Catalysed by acyl-CoA dehydrogenase: AMBLS11_00440, AMBLS11_10615; acyl-CoA dehydrogenase: fadE, AMBLS11_13265.
26) Crotonoyl-CoA <=> (S)-3-Hydroxybutanoyl-CoA. (S)-3-Hydroxybutanoyl-CoA <=> Crotonoyl-CoA + H2O (R03026, EC 4.2.1.17). Catalysed by 3-hydroxyacyl-CoA dehydrogenase / enoyl-CoA hydratase / 3-hydroxybutyryl-CoA epimerase: fadJ; 3-hydroxyacyl-CoA dehydrogenase / enoyl-CoA hydratase / 3-hydroxybutyryl-CoA epimerase / enoyl-CoA isomerase: fadB.
27) (S)-3-Hydroxybutanoyl-CoA <=> Acetoacetyl-CoA. (S)-3-Hydroxybutanoyl-CoA + NAD+ <=> Acetoacetyl-CoA + NADH + H+ (R01975, EC 1.1.1.35). Catalysed by 3-hydroxyacyl-CoA dehydrogenase / enoyl-CoA hydratase / 3-hydroxybutyryl-CoA epimerase: fadJ; 3-hydroxyacyl-CoA dehydrogenase / enoyl-CoA hydratase / 3-hydroxybutyryl-CoA epimerase / enoyl-CoA isomerase: fadB; 3-hydroxyacyl-CoA dehydrogenase: AMBLS11_07980.
28) Acetoacetyl-CoA <=> Acetyl-CoA. 2 Acetyl-CoA <=> CoA + Acetoacetyl-CoA (R00238, EC 2.3.1.16, 2.3.1.9). Catalysed by acetyl-CoA C-acetyltransferase: AMBLS11_07660, AMBLS11_07985; acetyl-CoA acyltransferase: fadA, fadI, AMBLS11_07985.

Further reactions:
* Hexadecanoic acid <=> Palmitoyl-CoA. ATP + Hexadecanoic acid + CoA <=> AMP + Palmitoyl-CoA + Diphosphate (R01280, EC 6.2.1.3). Catalysed by long-chain-fatty-acid---CoA ligase: AMBLS11_03280, AMBLS11_10815, AMBLS11_11530, AMBLS11_11725.
* (S)-3-Hydroxybutanoyl-CoA <=> (R)-3-Hydroxybutanoyl-CoA (R03276, EC 5.1.2.3). Catalysed by 3-hydroxyacyl-CoA dehydrogenase / enoyl-CoA hydratase / 3-hydroxybutyryl-CoA epimerase: fadJ; 3-hydroxyacyl-CoA dehydrogenase / enoyl-CoA hydratase / 3-hydroxybutyryl-CoA epimerase / enoyl-CoA isomerase: fadB.
* cis,cis-3,6-Dodecadienoyl-CoA <=> trans,cis-Lauro-2,6-dienoyl-CoA (R04756, EC 5.3.3.8). Catalysed by 3-hydroxyacyl-CoA dehydrogenase / enoyl-CoA hydratase / 3-hydroxybutyryl-CoA epimerase / enoyl-CoA isomerase: fadB.
* Primary alcohol <=> Aldehyde. Primary alcohol + NAD+ <=> Aldehyde + NADH + H+ (R00623, EC 1.1.1.1). Catalysed by S-(hydroxymethyl)glutathione dehydrogenase / alcohol dehydrogenase: AMBLS11_14350.
* Aldehyde <=> Fatty acid. Aldehyde + NAD+ + H2O <=> Fatty acid + NADH + H+ (R00631, EC 1.2.1.3). Catalysed by aldehyde dehydrogenase (NAD+): AMBLS11_02405.

This pathway is Fatty acid degradation - Alteromonas macleodii Black Sea 11.
KEGG pathway amk00071
Class: Metabolism > Lipid metabolism

Modules complete in this genome:
* beta-Oxidation, acyl-CoA synthesis (M00086)
* beta-Oxidation (M00087)
